One subsystem of Lactobacillus reuteri strain 111f (Tjmoutinho/Lactobacillus), a genome-scale metabolic model of Limosilactobacillus reuteri: 4 reactions and 5 genes.
The model file names no subsystems; reactions are grouped by the subsystem or pathway that their identifiers have in BiGG, VMH, KEGG or MetaCyc, so a group may be only a fragment of its pathway.

1. Palmitoyl-CoA:retinol O-acyltransferase, EC 2.3.1.76
   Palmitoyl-CoA + Retinol <-> CoA + Retinol palmitate  (cytosol)
   Genes: 1598_._334_._peg_._2136

2. Acyl-CoA:retinol O-acyltransferase, EC 2.3.1.76
   Retinol + Acyl-CoA <-> CoA + H+ + Retinyl ester  (cytosol)
   Genes: 1598_._334_._peg_._2136

3. Retinol:NAD+ oxidoreductase, EC 1.1.1.1, 1.1.1.105
   NAD + Retinol <-> NADH + H+ + Retinal  (cytosol)
   Genes: 1598_._334_._peg_._1242 or 1598_._334_._peg_._2200 or 1598_._334_._peg_._2239 or 1598_._334_._peg_._430

4. Palmitoyl-CoA:retinol O-acyltransferase, EC 2.3.1.76
   Palmitoyl-CoA + 11-cis-Retinol <-> CoA + 11-cis-Retinyl palmitate  (cytosol)
   Genes: 1598_._334_._peg_._2136

Genes: 1598_._334_._peg_._2136, 1598_._334_._peg_._1242, 1598_._334_._peg_._2200, 1598_._334_._peg_._2239, 1598_._334_._peg_._430

Subsystem: Retinol metabolism